Terpenoid backbone biosynthesis in Clostridium viride DSM 6836
Subsystem of AGORA 1.03 Clostridium viride DSM 6836, a genome-scale metabolic model of Clostridium viride DSM 6836. It holds 12 reactions and 8 genes.

1. 1-deoxy-D-xylulose 5-phosphate synthase, EC 2.2.1.7
   Glyceraldehyde 3-phosphate + H+ + pyruvate → CO2 + 1-deoxy-D-xylulose 5-phosphate  (cytosol)
   Genes: g.240353.CDS.22

2. 1-deoxy-D-xylulose reductoisomerase, reversible
   1-deoxy-D-xylulose 5-phosphate + H+ + NADPH ⇌ 2-C-methyl-D-erythritol 4-phosphate + NADP+  (cytosol)
   Genes: g.240353.CDS.224

3. 2-C-methyl-D-erythritol 4-phosphate cytidylyltransferase, EC 2.7.7.60
   2-C-methyl-D-erythritol 4-phosphate + CTP + H+ → 4-(cytidine 5-diphospho)-2-C-methyl-D-erythritol + Diphosphate  (cytosol)
   Genes: g.240353.CDS.1515

4. 4-(cytidine 5-diphospho)-2-C-methyl-D-erythritol kinase, EC 2.7.1.148
   4-(cytidine 5-diphospho)-2-C-methyl-D-erythritol + ATP → 2-phospho-4-(cytidine 5-diphospho)-2-C-methyl-D-erythritol + ADP + H+  (cytosol)
   Genes: g.240353.CDS.2234

5. 2-C-methyl-D-erythritol 2,4-cyclodiphosphate synthase, EC 4.6.1.12
   2-phospho-4-(cytidine 5-diphospho)-2-C-methyl-D-erythritol → 2-C-methyl-D-erythritol 2,4-cyclodiphosphate + CMP  (cytosol)
   Genes: g.240353.CDS.1204

6. 2C-methyl-D-erythritol 2,4 cyclodiphosphate dehydratase
   2-C-methyl-D-erythritol 2,4-cyclodiphosphate + NADH → 1-hydroxy-2-methyl-2-(E)-butenyl 4-diphosphate + H2O + NAD+  (cytosol)
   Genes: g.240353.CDS.491

7. 1-hydroxy-2-methyl-2-(E)-butenyl 4-diphosphate reductase (dmpp), EC 1.17.1.2
   1-hydroxy-2-methyl-2-(E)-butenyl 4-diphosphate + H+ + NADH → Dimethylallyl diphosphate + H2O + NAD+  (cytosol)

8. isopentenyl-diphosphateNAD(P)+ oxidoreductase
   1-hydroxy-2-methyl-2-(E)-butenyl 4-diphosphate + H+ + NADPH → H2O + Isopentenyl diphosphate + NADP+  (cytosol)
   Genes: unknown gene

9. geranylgeranyltranstransferase, EC 2.5.1.81
   2-trans,6-trans,10-trans-geranylgeranyl diphosphate(3-) + Isopentenyl diphosphate → all-trans-Pentaprenyl diphosphate + Diphosphate  (cytosol)
   Genes: g.240353.CDS.880 or g.240353.CDS.2158

10. trans-pentaprenyltranstransferase, EC 2.5.1.-
   Isopentenyl diphosphate + all-trans-Pentaprenyl diphosphate → all-trans-Hexaprenyl diphosphate + Diphosphate  (cytosol)
   Genes: g.240353.CDS.880 or g.240353.CDS.2158

11. trans-hexaprenyltranstransferase, EC 2.5.1.-
   all-trans-Hexaprenyl diphosphate + Isopentenyl diphosphate → all-trans-Heptaprenyl diphosphate + Diphosphate  (cytosol)
   Genes: g.240353.CDS.880 or (unknown gene and g.240353.CDS.2158)

12. all-trans-Heptaprenyltransferase
   all-trans-Heptaprenyl diphosphate + Isopentenyl diphosphate → all-trans-Octaprenyl diphosphate + Diphosphate  (cytosol)
   Genes: g.240353.CDS.880